Organism: Saccharomyces cerevisiae S288C
Source: YMDB

Proteins:
Probable 1-acyl-sn-glycerol-3-phosphate acyltransferase (SLC1, YDL052C, P33333); Glycerol-3-phosphate O-acyltransferase 1 (GPT1, YBL011W, P32784); Glycerol-3-phosphate O-acyltransferase 2 (GPT2, YKR067W, P36148); Lysophospholipid acyltransferase (ALE1, YOR175C, Q08548); CDP-diacylglycerol--glycerol-3-phosphate 3-phosphatidyltransferase (PGS1, YCL004W, P25578); Phosphatidate cytidylyltransferase (CDS1, YBR029C, P38221); Cardiolipin synthase (CRD1, YDL142C, Q07560); Lipase 5 (TGL5, YOR081C, Q12043); Lipase 4 (TGL4, YKR089C, P36165); Phosphatidylglycerophosphatase GEP4, mitochondrial (GEP4, YHR100C, P38812); Taz1p (N1NWI7); Cld1p (N1P9W4); Mitochondrial distribution and morphology protein 35 (MDM35, YKL053C-A, O60200); Mitochondrial distribution and morphology protein 10 (MDM10, YAL010C, P18409); Maintenance of mitochondrial morphology protein 1 (MMM1, YLL006W, P41800); Mitochondrial distribution and morphology protein 34 (MDM34, YGL219C, P53083); Phosphatidate cytidylyltransferase, mitochondrial (TAM41, YGR046W, P53230); Protein UPS1, mitochondrial (UPS1, YLR193C, Q05776); Lysophosphatidic acid:oleoyl-CoA acyltransferase 1 (LOA1, YPR139C, Q06508); Mitochondrial distribution and morphology protein 12 (MDM12, YOL009C, Q92328)

Metabolites:
Coenzyme A; Glycerol 3-phosphate; Pyrophosphate; LPA(16:0/0:0); Cytidine triphosphate; Palmityl-CoA; Dihydroxyacetone phosphate; Cytidine monophosphate; NADPH; NADP; hexadec-2-enoyl-CoA; palmitoyl-CoA; hydron; water; phosphate; PA(16:0/16:1(9Z)); CL(10:0/16:1(9Z)/16:1(9Z)/24:1(9Z)); 1-MLCL(0:0/10:0/16:1(9Z)/16:1(9Z)); 2-MLCL(10:0/16:1(9Z)/16:1(9Z)/0:0); CDP-DG(10:0/16:1(9Z)); CDP-DG(16:1(9Z)/24:1(9Z)); PA(10:0/16:1(9Z)); PGP(16:0/16:0); PG(16:0/16:0); Glycerone phosphate

Reactions of these enzymes among the pathway's metabolites:
1. PA(10:0/16:1(9Z)) + Hydrogen Ion + Cytidine triphosphate => Pyrophosphate + CDP-DG(10:0/16:1(9Z)); enzyme: Phosphatidate cytidylyltransferase (CDS1), Phosphatidate cytidylyltransferase, mitochondrial (TAM41)
2. CDP-DG(10:0/16:1(9Z)) + Glycerol 3-phosphate => PGP(16:0/16:0) + Hydrogen Ion + Cytidine monophosphate; enzyme: CDP-diacylglycerol--glycerol-3-phosphate 3-phosphatidyltransferase (PGS1)
3. PGP(16:0/16:0) + water => phosphate + PG(16:0/16:0); enzyme: Phosphatidylglycerophosphatase GEP4, mitochondrial (GEP4)
4. PG(16:0/16:0) + CDP-DG(16:1(9Z)/24:1(9Z)) => Cytidine monophosphate + Hydrogen Ion + CL(10:0/16:1(9Z)/16:1(9Z)/24:1(9Z)); enzyme: Cardiolipin synthase (CRD1)
5. CL(10:0/16:1(9Z)/16:1(9Z)/24:1(9Z)) => 1-MLCL(0:0/10:0/16:1(9Z)/16:1(9Z)); enzyme: Cld1p (N1P9W4)
6. 2-MLCL(10:0/16:1(9Z)/16:1(9Z)/0:0) => CL(10:0/16:1(9Z)/16:1(9Z)/24:1(9Z)); enzyme: Taz1p (N1NWI7)

Pathway: Cardiolipin Biosynthesis CL(10:0/16:1(9Z)/16:1(9Z)/24:1(9Z)) (PW005501)